# Phospholipid Biosynthesis CL(14:0/16:1(9Z)/18:1(9Z)/14:0) (SMP0603226, PW642322)

Organism: Escherichia coli IAI1
Category: Metabolite Pathway / Metabolic
Propagated by homology from PW001042

## Description
Phospholipids are membrane components in E. coli. The major phospholipids of E. coli are phosphatidylethanolamine, phosphatidylglycerol, and cardiolipin. All phospholipids contain sn-glycerol-3-phosphate esterified with fatty acids at the sn-1 and sn-2 positions. The reaction starts from a glycerone phosphate (dihydroxyacetone phosphate) produced in glycolysis. The glycerone phosphate is transformed into an sn-glycerol 3-phosphate (glycerol 3 phosphate) by NADPH-driven glycerol-3-phosphate dehydrogenase. sn-Glycerol 3-phosphate is transformed to a 1-acyl-sn-glycerol 3-phosphate (lysophosphatidic acid). This can be achieved by an sn-glycerol-3-phosphate acyltransferase that interacts either with a long-chain acyl-CoA or with an acyl-[acp]. The 1-acyl-sn-glycerol 3-phosphate is transformed into a 1,2-diacyl-sn-glycerol 3-phosphate (phosphatidic acid) through a 1-acylglycerol-3-phosphate O-acyltransferase. This compound is then converted into a CPD-diacylglycerol through a CTP phosphatidate cytididyltransferase. CPD-diacylglycerol can be transformed either into an L-1-phosphatidylserine or an L-1-phosphatidylglycerol-phosphate through a phosphatidylserine synthase or a phosphatidylglycerophosphate synthase, respectively. The L-1-phosphatidylserine transforms into L-1-phosphatidylethanolamine through a phosphatidylserine decarboxylase. On the other hand, L-1-phosphatidylglycerol-phosphate gets transformed into an L-1-phosphatidyl-glycerol through a phosphatidylglycerophosphatase. These 2 products combine to produce a cardiolipin and an ethanolamine. The L-1 phosphatidyl-glycerol can also interact with cardiolipin synthase resulting in a glycerol and a cardiolipin.

## References
PMID 8041620, PMID 9278503, PMID 16738553, PMID 10074094, PMID 6251087, PMID 6997313, PMID 1557036, PMID 2995358, PMID 2002065, PMID 9205837, PMID 3042771, PMID 7610040, PMID 3003065, PMID 8195097, PMID 9097040, PMID 2846511, PMID 8940025